UMP biosynthesis III in Thomasclavelia ramosa DSM 1402
Subsystem of Generated by homology with MetaCyc database (JunGeng/Microbiota-D3), a genome-scale metabolic model of Thomasclavelia ramosa DSM 1402. It holds 6 reactions and 9 genes.

reaction | equation | compartment | EC | gene rule | PMID
DIHYDROOROT-RXN: dihydroorotase;dihydrooratase | (S)-dihydroorotate + H2O ⇌ N-carbamoyl-L-aspartate + H+ | system | 3.5.2.3 | I6I62_RS07555 [WP_003537806.1] | -
ASPCARBTRANS-RXN: aspartate carbamoyltransferase;aspartate transcarbamylase | carbamoyl phosphate + L-aspartate ⇌ N-carbamoyl-L-aspartate + H+ + phosphate | system | 2.1.3.2 | WP_003537805.1 | -
CARBPSYN-RXN: carbamoyl phosphate synthase;carbamoyl-phosphate synthetase;carbamoyl phosphate synthetase;glutamine-dependent carbamoyl-phosphate synthase;carbamoyl-phosphate synthase (glutamine-hydrolysing) | 2 ATP + L-glutamine + hydrogencarbonate + H2O → 2 ADP + carbamoyl phosphate + L-glutamate + 2 H+ + phosphate | system | 6.3.5.5 | carB [WP_003537059.1] or carB [WP_003537061.1] or WP_009300698.1 | -
OROTPDECARB-RXN: orotidine-5'-phosphate decarboxylase;orotidine 5'-phosphate decarboxylase | orotidine 5'-phosphate + H+ → CO2 + UMP | system | 4.1.1.23 | pyrF [WP_003538080.1] | -
OROTATE-REDUCTASE-NADH-RXN: dihydroorotate dehydrogenase | (S)-dihydroorotate + NAD+ → NADH + orotate + H+ | system | 1.3.1.14 | I6I62_RS15830 [WP_003536950.1] or I6I62_RS07550 [WP_003537807.1] or I6I62_RS07545 [WP_003537809.1] | -
OROPRIBTRANS-RXN: orotate phosphoribosyltransferase | orotidine 5'-phosphate + diphosphate ⇌ orotate + 5-phospho-alpha-D-ribose 1-diphosphate | system | 2.4.2.10 | pyrE [WP_003538081.1] | -

Genes: I6I62_RS07555, WP_003537805.1, carB, WP_009300698.1, pyrF, I6I62_RS15830, I6I62_RS07550, I6I62_RS07545, pyrE